bin5.mdl (vicru93/Community-scale-metabolic-modelling-in-AD): Lysine biosynthesis
Organism: an organism or community that the file does not name
13 reactions and 15 genes.
The model file names no subsystems; reactions are grouped by the subsystem or pathway that their identifiers have in BiGG, VMH, KEGG or MetaCyc, so a group may be only a fragment of its pathway.

1. N6-(L-1,3-Dicarboxypropyl)-L-lysine:NADP+ oxidoreductase (rxn01663_c0), EC 1.5.1.10
   H2O + NADP + Saccharopine <=> NADPH + L-Glutamate + H+ + 2-Aminoadipate 6-semialdehyde  (cytosol)
   Genes: bin5_SPAdes_re-assembly_contigs.fa_assembly.RAST.CDS.241 and bin5_SPAdes_re-assembly_contigs.fa_assembly.RAST.CDS.241_mRNA

2. N-Succinyl-L-2,6-diaminoheptanedioate:2-oxoglutarate amino-transferase (rxn03087_c0), EC 2.6.1.17
   L-Glutamate + N-Succinyl-L-2-amino-6-oxopimelate => N-Succinyl-L-2,6-diaminopimelate + 2-Oxoglutarate  (cytosol)

3. N-Succinyl-LL-2,6-diaminoheptanedioate amidohydrolase (rxn01973_c0), EC 3.5.1.18
   H2O + N-Succinyl-L-2,6-diaminopimelate => Succinate + LL-2,6-Diaminopimelate  (cytosol)

4. LL-2,6-Diaminoheptanedioate 2-epimerase (rxn01974_c0), EC 5.1.1.7
   LL-2,6-Diaminopimelate <=> meso-2,6-Diaminopimelate  (cytosol)
   Genes: bin5_SPAdes_re-assembly_contigs.fa_assembly.RAST.CDS.2330 and bin5_SPAdes_re-assembly_contigs.fa_assembly.RAST.CDS.2330_mRNA

5. UDP-N-acetylmuramoyl-L-alanyl-D-glutamate:(L)-meso-2,6-diaminoheptanedioate gamma-ligase (ADP-forming) (rxn02011_c0), EC 6.3.2.13
   ATP + meso-2,6-Diaminopimelate + UDP-N-acetylmuramoyl-L-alanyl-D-glutamate => ADP + Phosphate + H+ + UDP-N-acetylmuramoyl-L-alanyl-D-gamma-glutamyl-meso-2-6-diaminopimelate  (cytosol)
   Genes: bin5_SPAdes_re-assembly_contigs.fa_assembly.RAST.CDS.1337 and bin5_SPAdes_re-assembly_contigs.fa_assembly.RAST.CDS.1337_mRNA

6. UDP-N-acetylmuramoyl-L-alanyl-D-glutamyl-meso-2,6-diaminoheptanedioate:D-alanyl-D-alanine ligase(ADP-forming) (rxn03164_c0), EC 6.3.2.10, 6.3.2.15
   ATP + Ala-Ala + UDP-N-acetylmuramoyl-L-alanyl-D-gamma-glutamyl-meso-2-6-diaminopimelate => ADP + Phosphate + H+ + UDP-N-acetylmuramoyl-L-alanyl-D-glutamyl-6-carboxy-L-lysyl-D-alanyl- D-alanine  (cytosol)
   Genes: bin5_SPAdes_re-assembly_contigs.fa_assembly.RAST.CDS.2546_mRNA and bin5_SPAdes_re-assembly_contigs.fa_assembly.RAST.CDS.2546 and bin5_SPAdes_re-assembly_contigs.fa_assembly.RAST.CDS.708

7. meso-2,6-diaminoheptanedioate carboxy-lyase (L-lysine-forming) (rxn00313_c0), EC 4.1.1.20
   H+ + meso-2,6-Diaminopimelate => CO2 + L-Lysine  (cytosol)

8. L-aspartate-4-semialdehyde hydro-lyase [adding pyruvate and cyclizing; (2S,4S)-4-hydroxy-2,3,4,5-tetrahydrodipicolinate-forming] (rxn40037_c0), EC 4.3.3.7
   Pyruvate + L-Aspartate4-semialdehyde => H2O + H+ + (2S,4S)-4-Hydroxy-2,3,4,5-tetrahydrodipicolinate  (cytosol)
   Genes: bin5_SPAdes_re-assembly_contigs.fa_assembly.RAST.CDS.1672 and bin5_SPAdes_re-assembly_contigs.fa_assembly.RAST.CDS.1672_mRNA

9. 2,3,4,5-tetrahydrodipicolinate:NADP+ 4-oxidoreductase (rxn39452_c0)
   H2O + NADP + tetrahydrodipicolinate <=> NADPH + H+ + (2S,4S)-4-Hydroxy-2,3,4,5-tetrahydrodipicolinate  (cytosol)
   Genes: bin5_SPAdes_re-assembly_contigs.fa_assembly.RAST.CDS.1073_mRNA and bin5_SPAdes_re-assembly_contigs.fa_assembly.RAST.CDS.1073

10. 2,3,4,5-tetrahydrodipicolinate:NAD+ 4-oxidoreductase (rxn39451_c0), EC 1.17.1.8
   H2O + NAD + tetrahydrodipicolinate <=> NADH + H+ + (2S,4S)-4-Hydroxy-2,3,4,5-tetrahydrodipicolinate  (cytosol)
   Genes: bin5_SPAdes_re-assembly_contigs.fa_assembly.RAST.CDS.1073_mRNA and bin5_SPAdes_re-assembly_contigs.fa_assembly.RAST.CDS.1073

11. rxn03012 (rxn03012_c0), EC 3.5.99.-
   L-2-Amino-6-oxopimelate => H2O + H+ + tetrahydrodipicolinate  (cytosol)

12. Succinyl-CoA:2,3,4,5-tetrahydropyridine-2,6-dicarboxylate N-succinyltransferase (rxn03031_c0), EC 2.3.1.117
   H2O + Succinyl-CoA + tetrahydrodipicolinate => CoA + N-Succinyl-L-2-amino-6-oxopimelate  (cytosol)
   Genes: bin5_SPAdes_re-assembly_contigs.fa_assembly.RAST.CDS.1267 and bin5_SPAdes_re-assembly_contigs.fa_assembly.RAST.CDS.1267_mRNA

13. 2,3,4,5-Tetrahydrodipicolinate:NADP+ oxidoreductase (rxn02929_c0), EC 1.3.1.26
   NADP + tetrahydrodipicolinate <=> NADPH + H+ + Dihydrodipicolinate  (cytosol)
   Genes: bin5_SPAdes_re-assembly_contigs.fa_assembly.RAST.CDS.1073_mRNA and bin5_SPAdes_re-assembly_contigs.fa_assembly.RAST.CDS.1073